Pathway: Thiamine metabolism - Enterococcus faecalis Symbioflor 1
KEGG pathway efs00730
Organism: Enterococcus faecalis Symbioflor 1 (Prokaryotes > Bacteria > Bacilli > Enterococcus)
The steps and any description are KEGG's general ones. This genome's genes are matched to them by orthology.
Class: Metabolism > Metabolism of cofactors and vitamins

## Thiamine salvage pathway, HMP/HET => TMP (module M00899, complete in this genome)
Step 1: 5-(2-Hydroxyethyl)-4-methylthiazole => 4-Methyl-5-(2-phosphooxyethyl)thiazole. ATP + 5-(2-Hydroxyethyl)-4-methylthiazole <=> ADP + 4-Methyl-5-(2-phosphooxyethyl)thiazole (R04448, EC 2.7.1.50). Catalysed by hydroxyethylthiazole kinase: thiM (EFS1_2241).
Step 2: New starting compound: 4-Amino-5-hydroxymethyl-2-methylpyrimidine => 4-Amino-2-methyl-5-(phosphooxymethyl)pyrimidine. ATP + 4-Amino-5-hydroxymethyl-2-methylpyrimidine <=> ADP + 4-Amino-2-methyl-5-(phosphooxymethyl)pyrimidine (R03471, EC 2.7.1.49). Catalysed by hydroxymethylpyrimidine/phosphomethylpyrimidine kinase: thiD-3 (EFS1_2239).
Step 3: 4-Amino-2-methyl-5-(phosphooxymethyl)pyrimidine => 4-Amino-5-hydroxymethyl-2-methylpyrimidine diphosphate. ATP + 4-Amino-2-methyl-5-(phosphooxymethyl)pyrimidine <=> ADP + 4-Amino-5-hydroxymethyl-2-methylpyrimidine diphosphate (R04509, EC 2.7.4.7). Catalysed by hydroxymethylpyrimidine/phosphomethylpyrimidine kinase: thiD-3.
Step 4: 4-Amino-5-hydroxymethyl-2-methylpyrimidine diphosphate + 4-Methyl-5-(2-phosphooxyethyl)thiazole => Thiamin monophosphate. 4-Amino-5-hydroxymethyl-2-methylpyrimidine diphosphate + 4-Methyl-5-(2-phosphooxyethyl)thiazole <=> Diphosphate + Thiamin monophosphate (R03223, EC 2.5.1.3). Catalysed by thiamine-phosphate pyrophosphorylase: thiE (EFS1_2240).

## Further reactions
Adenylyl-[sulfur-carrier protein] => Thiocarboxy-[sulfur-carrier protein]. [Enzyme]-S-sulfanylcysteine + Adenylyl-[sulfur-carrier protein] + Reduced acceptor <=> AMP + Thiocarboxy-[sulfur-carrier protein] + [Enzyme]-cysteine + Acceptor (R07461, EC 2.8.1.4). Catalysed by tRNA uracil 4-sulfurtransferase: thiI (EFS1_2390).
4-Amino-5-hydroxymethyl-2-methylpyrimidine diphosphate + 2-(2-Carboxy-4-methylthiazol-5-yl)ethyl phosphate => Thiamin monophosphate. 4-Amino-5-hydroxymethyl-2-methylpyrimidine diphosphate + 2-(2-Carboxy-4-methylthiazol-5-yl)ethyl phosphate <=> Thiamin monophosphate + Diphosphate + CO2 (R10712, EC 2.5.1.3). Catalysed by thiamine-phosphate pyrophosphorylase: thiE.
Thiamin monophosphate => Thiamine. Thiamin monophosphate + H2O <=> Thiamine + Orthophosphate (R02135, EC 3.1.3.1, 3.1.3.100). Catalysed by alkaline phosphatase: EFS1_2408; ribosome biogenesis GTPase / thiamine phosphate phosphatase: EFS1_2548.
Thiamine => Thiamin diphosphate. ATP + Thiamine <=> AMP + Thiamin diphosphate (R00619, EC 2.7.6.2). Catalysed by thiamine pyrophosphokinase: EFS1_2546.
Thiamin diphosphate => Thiamin monophosphate. Thiamin diphosphate + H2O <=> Thiamin monophosphate + Orthophosphate (R00615, EC 3.6.1.-). Catalysed by ribosome biogenesis GTPase / thiamine phosphate phosphatase: EFS1_2548.
Thiamin diphosphate => Thiamin triphosphate. Thiamin diphosphate + ADP <=> Thiamin triphosphate + AMP (R11319, EC 2.7.4.3). Catalysed by adenylate kinase: adk (EFS1_0170).
Thiamine => 4-Amino-5-hydroxymethyl-2-methylpyrimidine + 5-(2-Hydroxyethyl)-4-methylthiazole. Thiamine + H2O <=> 4-Amino-5-hydroxymethyl-2-methylpyrimidine + 5-(2-Hydroxyethyl)-4-methylthiazole + H+ (R02133, EC 3.5.99.2). Catalysed by thiaminase (transcriptional activator TenA): EFS1_2231.
4-Amino-5-aminomethyl-2-methylpyrimidine => 4-Amino-5-hydroxymethyl-2-methylpyrimidine. 4-Amino-5-aminomethyl-2-methylpyrimidine + H2O <=> 4-Amino-5-hydroxymethyl-2-methylpyrimidine + Ammonia (R09993, EC 3.5.99.2). Catalysed by thiaminase (transcriptional activator TenA): EFS1_2231.
[Enzyme]-cysteine + L-Cysteine => [Enzyme]-S-sulfanylcysteine. [Enzyme]-cysteine + L-Cysteine <=> [Enzyme]-S-sulfanylcysteine + L-Alanine (R07460, EC 2.8.1.7). Catalysed by cysteine desulfurase: EFS1_0256, EFS1_1734.

## Modules complete in this genome
Thiamine salvage pathway, HMP/HET => TMP (M00899)
